One subsystem of AGORA2 Salmonella enterica subsp enterica serovar Enteritidis str CDC 2010K 0968, a genome-scale metabolic model of Salmonella enterica subsp enterica serovar Enteritidis str CDC 2010K 0968, version 2.01: 10 reactions and 17 genes.

reaction | equation | compartment | EC | gene rule | PMID
Alanine Racemase | L-alanine ⇌ D-alanine | cytosol | 5.1.1.1 | 886715.3.123.peg or 886715.3.2684.peg | -
D-alanine--D-alanine ligase (EC 6.3.2.4) | 2 D-alanine + ATP → ADP + D-Alanyl-D-alanine + proton + hydrogenphosphate | cytosol | 6.3.2.4 | - | -
D-Amino acid dehydrogenase | D-alanine + Flavin adenine dinucleotide oxidized + Water → Flavin adenine dinucleotide reduced + Ammonium + Pyruvate | cytosol | 1.4.99.1 | SEEE0968_RS14220 | -
Argininosuccinate Lyase | N(omega)-(L-Arginino)succinate ⇌ L-arginine + Fumarate | cytosol | 4.3.2.1 | 886715.3.1584_26.peg or 886715.3.2055_25.peg | -
Argininosuccinate Synthase | L-aspartate + ATP + L-citrulline → AMP + N(omega)-(L-Arginino)succinate + proton + Diphosphate | cytosol | 6.3.4.5 | 886715.3.4695_23.peg | -
Asparagine Synthase (Glutamine-Hydrolysing) | L-aspartate + ATP + L-glutamine + Water → AMP + L-asparagine + L-glutamate + proton + Diphosphate | cytosol | 6.3.5.4 | 886715.3.198_11.peg | -
L-Asparagine Amidohydrolase / Cyanoamino Acid Metabolism / Nitrogen Metabolism Ec:3.5.1.1 Ec:3.5.1.38 | L-asparagine + Water → L-aspartate + Ammonium | cytosol | 3.5.1.38 | 886715.3.2131_16.peg or 886715.3.3819_15.peg or 886715.3.4504_15.peg | -
asparagine synthetase | L-aspartate + ATP + Ammonium → AMP + L-asparagine + proton + Diphosphate | cytosol | 6.3.1.1 | 886715.3.3173.peg | -
L-aspartase | L-aspartate → Fumarate + Ammonium | cytosol | 4.3.1.1 | SEEE0968_RS21960 | -
Aspartate Transaminase | 2-Oxoglutarate + L-aspartate ⇌ L-glutamate + Oxaloacetate | cytosol | 2.6.1.1 | 886715.3.1603.peg or 886715.3.2397.peg or 886715.3.2442.peg or 886715.3.3034.peg or 886715.3.511.peg | -

Subsystem: Alanine and aspartate metabolism